One subsystem of 525328.13 (emmamglass/bacterialvaginosis_interactions), a genome-scale metabolic model of Lactobacillus iners DSM 13335: 3 reactions and 5 genes.
The model file names no subsystems; reactions are grouped by the subsystem or pathway that their identifiers have in BiGG, VMH, KEGG or MetaCyc, so a group may be only a fragment of its pathway.
Gene identifiers with a prefix, such as lae:LBAT_0333, appear to be sequence matches in KEGG and can belong to other species.

reaction | equation | compartment | EC | gene rule | PMID
ALAR | L-Alanine ⇌ D-Alanine | cytosol | 5.1.1.1 | lae:LBAT_0333 or rrs:RoseRS_2559 | -
ALAALAr | 2 D-Alanine + ATP → Ala-Ala + ADP + Phosphate + H+ | cytosol | 6.3.2.4 | ljo:LJ_0108 | -
D-Alanine:poly(ribitol phosphate) ligase (AMP-forming) | (Ribitol phosphate)n + ATP + D-Alanine ⇌ O-D-Alanyl-poly(ribitol phosphate) + PPi + AMP + H+ | cytosol | 6.1.1.13 | ljf:FI9785_1732 or lpw:LpgJCM5343_17390 | -

Genes: ljo:LJ_0108, lae:LBAT_0333, rrs:RoseRS_2559, ljf:FI9785_1732, lpw:LpgJCM5343_17390

Subsystem: D-Alanine metabolism